Sulfur metabolism in Cutibacterium acnes HL013PA2
Subsystem of AGORA2 Cutibacterium acnes HL013PA2, a genome-scale metabolic model of Cutibacterium acnes HL013PA2, version 2.01. It holds 6 reactions and 9 genes.

reaction | equation | compartment | EC | gene rule | PMID
S-Alkyl-L-cysteine S-oxide alkyl-sulfenate-lyase | S-Alkyl-L-cysteine S-oxide ⇌ 2-aminoacrylic acid + Alkyl sulfenate | cytosol | - | WP_002519144.1 | -
thiol-containing-reductant:hydroperoxide oxidoreductase | 2 Aryl thiol + Hydroperoxide ⇌ H2O + alcohol + Oxidized thiol-containing reductant (R-S-S-R) | cytosol | - | WP_002515818.1 or WP_002514430.1 or WP_002516758.1 | -
2-mercaptoethanesulfonate,acetoacetate:NADP+ oxidoreductase | Acetoacetate + Coenzyme M + NADP+ ⇌ CO2 + NADPH + 2-(2-Oxopropylthio)ethanesulfonate | cytosol | - | WP_002515813.1 | -
S-Methyl-3-phospho-1-thio-D-glycerate phosphohydrolase | H2O + S-Methyl-3-phospho-1-thio-D-glycerate ⇌ H+ + S-Methyl-1-thio-D-glycerate + phosphate | cytosol | - | HMPREF9568_RS03465 | -
Thioredoxin reductase (EC 1.8.1.9) | H+ + NADPH + Oxidized thioredoxin ⇌ NADP+ + Reduced thioredoxin | cytosol | 1.8.1.9 | HMPREF9568_RS03405 | -
Thiosulfate thiol sulfurtransferase | 2 Reduced glutathione + thiosulfate(2-) ⇌ Oxidized glutathione + Hydrogen sulfide + Sulfite | cytosol | - | WP_002534686.1 or HMPREF9568_RS01865 | -